gapseq_com (YunliEricHsieh/IMIC): beta-alanine degradation I
Organism: an organism or community that the file does not name
4 reactions and 4 genes.
The model file names no subsystems; reactions are grouped by the subsystem or pathway that their identifiers have in BiGG, VMH, KEGG or MetaCyc, so a group may be only a fragment of its pathway.

1. 3-Oxopropanoate:NAD+ oxidoreductase (decarboxylating, CoA-acetylating)
   3-Oxopropanoate-c0 + CoA-c0 + NAD-c0 -> NADH-c0 + Acetyl-CoA-c0 + CO2-c0  (c 8)
   Genes: HLX50_11285 or HLX50_12825

2. 3-Oxopropanoate:NADP+ oxidoreductase (decarboxylating, CoA-acetylating)
   3-Oxopropanoate-c0 + NADP-c0 + CoA-c0 -> Acetyl-CoA-c0 + CO2-c0 + NADPH-c0  (c 8)

3. 3-oxopropanoate:NADP+ oxidoreductase (CoA-malonylating)
   H+-c0 + Malonyl-CoA-c0 + NADPH-c0 -> 3-Oxopropanoate-c0 + NADP-c0 + CoA-c0  (c 8)
   Genes: HLX50_01005

4. 3-oxopropanoate:NADP+ oxidoreductase (CoA-malonylating)
   3-Oxopropanoate-c0 + NADP-c0 + CoA-c0 -> H+-c0 + Malonyl-CoA-c0 + NADPH-c0  (c 8)
   Genes: HLX50_19445

Genes: HLX50_11285, HLX50_12825, HLX50_19445, HLX50_01005